Cardiolipin Biosynthesis CL(a-13:0/i-13:0/i-20:0/a-25:0)[rac] (PW387283)

Organism: Homo sapiens
Category: Metabolic

Summary:
Cardiolipin (CL) is an important component of the inner mitochondrial membrane where it constitutes about 20% of the total lipid composition. It is essential for the optimal function of numerous enzymes that are involved in mitochondrial energy metabolism (Wikipedia). Cardiolipin biosynthesis occurs mainly in the mitochondria, but there also exists an alternative synthesis route for CDP-diacylglycerol that takes place in the endoplasmic reticulum. This second route may supplement this pathway. All membrane-localized enzymes are coloured dark green in the image. First, dihydroxyacetone phosphate (or glycerone phosphate) from glycolysis is used by the cytosolic enzyme glycerol-3-phosphate dehydrogenase [NAD(+)] to synthesize sn-glycerol 3-phosphate. Second, the mitochondrial outer membrane enzyme glycerol-3-phosphate acyltransferase esterifies an acyl-group to the sn-1 position of sn-glycerol 3-phosphate to form 1-acyl-sn-glycerol 3-phosphate (lysophosphatidic acid or LPA). Third, the enzyme 1-acyl-sn-glycerol-3-phosphate acyltransferase converts LPA into phosphatidic acid (PA or 1,2-diacyl-sn-glycerol 3-phosphate) by esterifying an acyl-group to the sn-2 position of the glycerol backbone. PA is then transferred to the inner mitochondrial membrane to continue cardiolipin synthesis. Fourth, magnesium-dependent phosphatidate cytidylyltransferase catalyzes the conversion of PA into CDP-diacylglycerol. Fifth, CDP-diacylglycerol--glycerol-3-phosphate 3-phosphatidyltransferase synthesizes phosphatidylglycerophosphate (PGP). Sixth, phosphatidylglycerophosphatase and protein-tyrosine phosphatase dephosphorylates PGP to form phosphatidylglycerol (PG). Last, cardiolipin synthase catalyzes the synthesis of cardiolipin by transferring a phosphatidyl group from a second CDP-diacylglycerol to PG. It requires a divalent metal cation cofactor.

Reactions among these elements:
1. Dihydroxyacetone phosphate + NADH => Glycerol 3-phosphate + NAD; enzyme: Glycerol-3-phosphate dehydrogenase [NAD(+)], cytoplasmic (GPD1)
2. Anteisotridecanoyl-CoA + Glycerol 3-phosphate => Coenzyme A + LysoPA(a-13:0/0:0); enzyme: Glycerol-3-phosphate acyltransferase (GPAM)
3. LysoPA(a-13:0/0:0) + Isotridecanoyl-CoA => PA(a-13:0/i-13:0) + Coenzyme A; enzyme: 1-Acyl-sn-glycerol-3-phosphate acyltransferase epsilon (AGPAT5)
4. Cytidine triphosphate + PA(a-13:0/i-13:0) => Pyrophosphate + CDP-DG(a-13:0/i-13:0); enzyme: Phosphatidate cytidylyltransferase 2 (CDS2)
5. CDP-DG(a-13:0/i-13:0) + Glycerol 3-phosphate => PGP(a-13:0/i-13:0) + Cytidine monophosphate; enzyme: CDP-diacylglycerol--glycerol-3-phosphate 3-phosphatidyltransferase, mitochondrial (PGS1)

Proteins:
Glycerol-3-phosphate dehydrogenase [NAD(+)], cytoplasmic (GPD1, P21695); 1-Acyl-sn-glycerol-3-phosphate acyltransferase epsilon (AGPAT5, Q9NUQ2); Phosphatidate cytidylyltransferase 2 (CDS2, O95674); CDP-diacylglycerol--glycerol-3-phosphate 3-phosphatidyltransferase, mitochondrial (PGS1, Q32NB8); Phosphatidylglycerophosphatase and protein-tyrosine phosphatase 1 (PTPMT1, Q8WUK0); Cardiolipin synthase (CRLS1, Q9UJA2); Glycerol-3-phosphate acyltransferase

Genes in the diagram:
GPAM

Metabolites:
Anteisotridecanoyl-CoA; CDP-DG(a-13:0/i-13:0); CDP-DG(i-20:0/a-25:0); Coenzyme A; Cytidine monophosphate; Cytidine triphosphate; Dihydroxyacetone phosphate; Glycerol 3-phosphate; Hydrogen Ion; Isotridecanoyl-CoA; LysoPA(a-13:0/0:0); NAD; NADH; PA(a-13:0/i-13:0); PG(16:0/16:0); PGP(a-13:0/i-13:0); Phosphate; Pyrophosphate; Water

References:
PMID 16678169, PMID 21173190, PMID 22409430, PMID 16460752